One subsystem of Gilliamella_apicola_wkB1GF (mSoraya/microbial_interactions), a genome-scale metabolic model of Gilliamella apicola: 17 reactions and 18 genes.
The model file names no subsystems; reactions are grouped by the subsystem or pathway that their identifiers have in BiGG, VMH, KEGG or MetaCyc, so a group may be only a fragment of its pathway.

- Acetyl-CoA + ATP + Bicarbonate => ADP + H+ + Malonyl-CoA + Phosphate in the cytosol. Acetyl-CoA carboxylase (EC 6.4.1.2), encoded by accB [WP_025316141_1] and accC [WP_025316142_1] and accD [WP_025316419_1] and accA [WP_038517553_1].
- Acyl carrier protein + Malonyl-CoA <=> CoA + Malonyl-[acyl-carrier protein] in the cytosol. Malonyl-CoA-ACP transacylase (EC 2.3.1.86), encoded by fabD [WP_025316505_1] or (acpP [WP_025316503_1] and fabD [WP_025316505_1]).
- Acetoacetyl-ACP + 14 H+ + 4 Malonyl-[acyl-carrier protein] + 10 NADPH => 4 Acyl carrier protein + 4 CO2 + Dodecanoyl-ACP (n-C12:0ACP) + 5 H2O + 10 NADP+ in the cytosol. Fatty acid biosynthesis (n-C12:0), encoded by (fabI [WP_025314413_1] and fabA [WP_025315129_1] and fabB [WP_025315848_1] and fabG [WP_025316504_1]) or (fabI [WP_025314413_1] and fabA [WP_025315129_1] and fabF [WP_025316502_1] and fabG [WP_025316504_1]) or (fabI [WP_025314413_1] and fabB [WP_025315848_1] and fabG [WP_025316504_1] and fabZ [WP_025316798_1]) or (fabI [WP_025314413_1] and fabF [WP_025316502_1] and fabG [WP_025316504_1] and fabZ [WP_025316798_1]).
- Acyl carrier protein + Acetyl-CoA <=> Acetyl-ACP + CoA in the cytosol. Acetyl-CoA ACP transacylase (EC 2.3.1.86), encoded by GAPWK_RS12240 [WP_025316506_1] or (acpP [WP_025316503_1] and GAPWK_RS12240 [WP_025316506_1]).
- Acetyl-ACP + H+ + Malonyl-[acyl-carrier protein] => Acyl carrier protein + Acetoacetyl-ACP + CO2 in the cytosol. Beta-ketoacyl-ACP synthase (EC 2.3.1.86), encoded by fabB [WP_025315848_1] or fabF [WP_025316502_1].
- Acetoacetyl-ACP + 17 H+ + 5 Malonyl-[acyl-carrier protein] + 12 NADPH => 5 Acyl carrier protein + 5 CO2 + 6 H2O + Myristoyl-ACP (n-C14:0ACP) + 12 NADP+ in the cytosol. Fatty acid biosynthesis (n-C14:0), encoded by (fabI [WP_025314413_1] and fabA [WP_025315129_1] and fabB [WP_025315848_1] and fabG [WP_025316504_1]) or (fabI [WP_025314413_1] and fabA [WP_025315129_1] and fabF [WP_025316502_1] and fabG [WP_025316504_1]) or (fabI [WP_025314413_1] and fabB [WP_025315848_1] and fabG [WP_025316504_1] and fabZ [WP_025316798_1]) or (fabI [WP_025314413_1] and fabF [WP_025316502_1] and fabG [WP_025316504_1] and fabZ [WP_025316798_1]).
- Glycerol 3-phosphate + 0.14 Cis-hexadec-9-enoyl-[acyl-carrier protein] (n-C16:1) + 0.04 Myristoyl-ACP (n-C14:0ACP) + Cis-octadec-11-enoyl-[acyl-carrier protein] (n-C18:1) + 0.72 Palmitoyl-ACP (n-C16:0ACP) + 0.1 Cis-tetradec-7-enoyl-[acyl-carrier protein] (n-C14:1) => 2 Acyl carrier protein + 0.02 Phosphatidate (E.coli) in the cytosol. Phosphatidic acid synthase (Ecoli), encoded by GAPWK_RS05275 [WP_025315225_1] and plsB [WP_025316589_1].
- CTP + H+ + 0.02 Phosphatidate (E.coli) <=> Diphosphate + 0.02 CDPdiacylglycerol (E coli) in the cytosol. CDP-Diacylglycerol synthetase (Ecoli), encoded by GAPWK_RS11695 [WP_025316409_1].
- L-Serine + 0.02 CDPdiacylglycerol (E coli) <=> CMP + H+ + 0.02 Phosphatidylserine (Ecoli) in the cytosol. Phosphatidylserine syntase (Ecoli), encoded by pssA [WP_025315207_1].
- H+ + 0.02 Phosphatidylserine (Ecoli) => CO2 + 0.02 Phosphatidylethanolamine (ecoli) in the cytosol. Phosphatidylserine decarboxylase (Ecoli) (EC 4.1.1.65), encoded by asd [WP_025315016_1].
- Acetoacetyl-ACP + 16 H+ + 5 Malonyl-[acyl-carrier protein] + 11 NADPH => 5 Acyl carrier protein + 5 CO2 + 6 H2O + 11 NADP+ + Cis-tetradec-7-enoyl-[acyl-carrier protein] (n-C14:1) in the cytosol. Fatty acid biosynthesis (n-C14:1), encoded by fabI [WP_025314413_1] and fabA [WP_025315129_1] and fabB [WP_025315848_1] and fabG [WP_025316504_1] and fabZ [WP_025316798_1].
- Acetoacetyl-ACP + 20 H+ + 6 Malonyl-[acyl-carrier protein] + 14 NADPH => 6 Acyl carrier protein + 6 CO2 + 7 H2O + 14 NADP+ + Palmitoyl-ACP (n-C16:0ACP) in the cytosol. Fatty acid biosynthesis (n-C16:0), encoded by (fabI [WP_025314413_1] and fabA [WP_025315129_1] and fabB [WP_025315848_1] and fabG [WP_025316504_1]) or (fabI [WP_025314413_1] and fabA [WP_025315129_1] and fabF [WP_025316502_1] and fabG [WP_025316504_1]) or (fabI [WP_025314413_1] and fabB [WP_025315848_1] and fabG [WP_025316504_1] and fabZ [WP_025316798_1]) or (fabI [WP_025314413_1] and fabF [WP_025316502_1] and fabG [WP_025316504_1] and fabZ [WP_025316798_1]).
- Acetoacetyl-ACP + 19 H+ + 6 Malonyl-[acyl-carrier protein] + 13 NADPH => 6 Acyl carrier protein + 6 CO2 + 7 H2O + Cis-hexadec-9-enoyl-[acyl-carrier protein] (n-C16:1) + 13 NADP+ in the cytosol. Fatty acid biosynthesis (n-C16:1), encoded by fabI [WP_025314413_1] and fabA [WP_025315129_1] and fabB [WP_025315848_1] and fabG [WP_025316504_1] and fabZ [WP_025316798_1].
- Acetoacetyl-ACP + 22 H+ + 7 Malonyl-[acyl-carrier protein] + 15 NADPH => 7 Acyl carrier protein + 7 CO2 + 8 H2O + 15 NADP+ + Cis-octadec-11-enoyl-[acyl-carrier protein] (n-C18:1) in the cytosol. Fatty acid biosynthesis (n-C18:1), encoded by fabI [WP_025314413_1] and fabA [WP_025315129_1] and fabB [WP_025315848_1] and fabF [WP_025316502_1] and fabG [WP_025316504_1] and fabZ [WP_025316798_1].
- Dodecanoyl-ACP (n-C12:0ACP) + 2 H+ + Malonyl-[acyl-carrier protein] + NADPH => (R)-3-Hydroxytetradecanoyl-[acyl-carrier protein] + Acyl carrier protein + CO2 + NADP+ in the cytosol. 3-hydroxy-myristoyl-ACP synthesis, encoded by (fabB [WP_025315848_1] and fabG [WP_025316504_1]) or (fabF [WP_025316502_1] and fabG [WP_025316504_1]).
- Acetyl-CoA + H+ + Malonyl-[acyl-carrier protein] => Acetoacetyl-ACP + CO2 + CoA in the cytosol. Beta-ketoacyl-ACP synthase (2) (EC 2.3.1.180), encoded by GAPWK_RS12240 [WP_025316506_1].
- H+ + Malonyl-[acyl-carrier protein] => Acetyl-ACP + CO2 in the cytosol. Malonyl-ACP decarboxylase (EC 4.1.1.87), encoded by fabB [WP_025315848_1].

Genes: accB, accC, accD, accA, GAPWK_RS12240, acpP, fabI, fabA, fabB, fabG, fabF, fabZ, GAPWK_RS11695, fabD, GAPWK_RS05275, plsB, asd, pssA

Subsystem: Membrane Lipid Metabolism